Glutamate metabolism in an organism or community that the file does not name
Subsystem of SRR9220228.asm1 (Gibbons-Lab/2021_microbiome_course_data), a genome-scale metabolic model of an organism or community that the file does not name. It holds 9 reactions and 21 genes.
The model file names no subsystems; reactions are grouped by the subsystem or pathway that their identifiers have in BiGG, VMH, KEGG or MetaCyc, so a group may be only a fragment of its pathway.

reaction | equation | compartment | EC | gene rule | PMID
Glutaminase | L-Glutamine + H2O → L-Glutamate + Ammonium | periplasm | 1.4.1.13, 1.4.7.1, 3.5.1.2, 3.5.1.38, 4.3.3.6, 6.3.4.2, 6.3.5.2, 6.3.5.4, 6.3.5.5 | k141_425_64 or k141_485_64 | -
UDP N acetylglucosamine diphosphorylase | N-Acetyl-D-glucosamine 1-phosphate + H+ + UTP ⇌ Diphosphate + UDP-N-acetyl-D-galactosamine | cytosol | 2.7.7.23 | k141_184_178 | -
Glutamine synthetase | ATP + L-Glutamate + Ammonium → ADP + L-Glutamine + H+ + Phosphate | cytosol | 6.3.1.2 | k141_219_87 or k141_372_16 | -
Glutaminase | L-Glutamine + H2O → L-Glutamate + Ammonium | cytosol | 1.4.1.13, 1.4.7.1, 3.5.1.2, 3.5.1.38, 4.3.3.6, 6.3.4.2, 6.3.5.2, 6.3.5.4, 6.3.5.5 | k141_221_157 or k141_229_126 or k141_229_81 or k141_412_156 or k141_412_157 or k141_425_108 or k141_485_64 or k141_69_112 | -
Glutamate Decarboxylase | L-Glutamate + H+ → 4-Aminobutanoate + CO2 | cytosol | 4.1.1.15 | k141_42_23 or k141_485_44 | -
Glutamate dehydrogenase  NAD | L-Glutamate + H2O + NAD+ ⇌ 2-Oxoglutarate + H+ + NADH + Ammonium | cytosol | 1.4.1.2, 1.4.1.3, 1.4.1.4 | k141_425_57 | -
Glutamate dehydrogenase (NADP) | L-Glutamate + H2O + NADP+ ⇌ 2-Oxoglutarate + H+ + NADPH + Ammonium | cytosol | 1.4.1.13, 1.4.1.3, 1.4.1.4 | k141_425_57 or (k141_505_90 and k141_505_91) | -
Glutamate synthase  NADH2 | 2-Oxoglutarate + L-Glutamine + H+ + NADH → 2 L-Glutamate + NAD+ | cytosol | 1.4.1.14 | k141_221_86 or k141_229_126 or k141_505_90 or (k141_505_90 and k141_505_91) or (k141_116_157 and k141_299_114 and k141_505_90) | -
Glutamate synthase (NADPH) | 2-Oxoglutarate + L-Glutamine + H+ + NADPH → 2 L-Glutamate + NADP+ | cytosol | 1.4.1.13 | k141_221_86 or k141_229_126 or k141_505_90 or k141_505_91 or (k141_252_21 and k141_505_90) or (k141_505_90 and k141_505_91) | -

Genes: k141_219_87, k141_372_16, k141_42_23, k141_485_44, k141_425_57, k141_505_90, k141_505_91, k141_221_157, k141_229_126, k141_229_81, k141_412_156, k141_412_157, k141_425_108, k141_485_64, k141_69_112, k141_425_64, k141_221_86, k141_116_157, k141_299_114, k141_252_21, k141_184_178